One subsystem of Oscillatoria-nigro-viridis (paromita98/RECONSTRUCTION-OF-GENOME-SCALE-METABOLIC-MODEL), a genome-scale metabolic model of an organism or community that the file does not name: 6 reactions and 2 genes.

1. ATP:NAD+ 2'-phosphotransferase, EC 2.7.1.23
   ATP + NAD => H+ + ADP + NADP  (cytosol)
   Genes: NC_019729_1_443612_442704 or NC_019729_1_498710_499624

2. NAD kinase (GTP), EC 2.7.1.23
   NAD + GTP => H+ + NADP + GDP  (cytosol)
   Genes: NC_019729_1_443612_442704 or NC_019729_1_498710_499624

3. NAD kinase (dATP), EC 2.7.1.23
   NAD + dATP => H+ + NADP + dADP  (cytosol)
   Genes: NC_019729_1_443612_442704 or NC_019729_1_498710_499624

4. NAD kinase (dGTP), EC 2.7.1.23
   NAD + dGTP => H+ + NADP + dGDP  (cytosol)
   Genes: NC_019729_1_443612_442704 or NC_019729_1_498710_499624

5. NAD kinase (dCTP), EC 2.7.1.23
   NAD + dCTP => H+ + NADP + dCDP  (cytosol)
   Genes: NC_019729_1_443612_442704 or NC_019729_1_498710_499624

6. NAD kinase (dTTP), EC 2.7.1.23
   NAD + TTP => H+ + NADP + dTDP  (cytosol)
   Genes: NC_019729_1_443612_442704 or NC_019729_1_498710_499624

Genes: NC_019729_1_443612_442704, NC_019729_1_498710_499624

Subsystem: PWY-8148